SRR9219900.asm1 (Gibbons-Lab/2021_microbiome_course_data): Oxidative Phosphorylation
Organism: an organism or community that the file does not name
60 reactions and 116 genes.
The model file names no subsystems; reactions are grouped by the subsystem or pathway that their identifiers have in BiGG, VMH, KEGG or MetaCyc, so a group may be only a fragment of its pathway.

1. ATP synthase (four protons for one ATP) (periplasm), EC 3.6.3.14
   ADP [cytosol] + 4 H+ [periplasm] + Phosphate [cytosol] <-> ATP [cytosol] + H2O [cytosol] + 3 H+ [cytosol]
   Genes: (k141_41_10 and k141_41_11 and k141_41_12 and k141_41_13 and k141_41_14 and k141_41_15 and k141_41_16 and k141_41_9) or (k141_41_10 and k141_41_11 and k141_41_12 and k141_41_13 and k141_41_14 and k141_41_15 and k141_41_16 and k141_41_8 and k141_41_9)

2. Calcium transport via ABC system, EC 3.6.3.8
   ATP [cytosol] + Calcium [extracellular space] + H2O [cytosol] -> ADP [cytosol] + Calcium [cytosol] + H+ [cytosol] + Phosphate [cytosol]
   Genes: k141_193_109

3. CYO1b
   2 Ferrocytochrome c C42H53FeN8O6S2 + 0.5 O2 -> 2 Ferricytochrome c C42H52FeN8O6S2 + H2O  (cytosol)
   Genes: k141_38_57 and k141_38_58

4. Cytochrome oxidase bd (ubiquinol-8: 2 protons)
   2 H+ [cytosol] + 0.5 O2 [cytosol] + Ubiquinol-8 [cytosol] -> H2O [cytosol] + 2 H+ [extracellular space] + Ubiquinone-8 [cytosol]
   Genes: k141_85_10 or (k141_57_49 and k141_85_10) or (k141_13_69 and k141_38_55 and k141_38_56 and k141_38_57 and k141_38_58 and k141_38_59 and k141_85_10) or (k141_38_55 and k141_38_56 and k141_38_57 and k141_38_58 and k141_38_59 and k141_85_10 and k141_85_11)

5. Cytochrome oxidase bd (ubiquinol-8: 2 protons) (periplasm)
   2 H+ [cytosol] + 0.5 O2 [cytosol] + Ubiquinol-8 [cytosol] -> H2O [cytosol] + 2 H+ [periplasm] + Ubiquinone-8 [cytosol]
   Genes: (k141_13_69 and k141_13_70) or (k141_85_10 and k141_85_11) or (k141_85_10 and k141_85_11 and k141_85_9)

6. Cytochrome oxidase bo3 (ubiquinol-8: 4 protons) (periplasm)
   4 H+ [cytosol] + 0.5 O2 [cytosol] + Ubiquinol-8 [cytosol] -> H2O [cytosol] + 4 H+ [periplasm] + Ubiquinone-8 [cytosol]
   Genes: k141_38_56 and k141_38_57 and k141_38_58 and k141_38_59

7. Cytochrome c oxidase aa3  2 protons1 electron    periplasm
   2 Ferrocytochrome c C42H53FeN8O6S2 [cytosol] + 2 H+ [cytosol] + 0.5 O2 [cytosol] -> 2 Ferricytochrome c C42H52FeN8O6S2 [cytosol] + H2O [cytosol] + 2 H+ [periplasm]
   Genes: k141_38_57 and k141_38_58

8. Formate dehydrogenase (quinone-8) (periplasm)
   Formate [periplasm] + 2 H+ [cytosol] + Ubiquinone-8 [cytosol] -> CO2 [periplasm] + H+ [periplasm] + Ubiquinol-8 [cytosol]
   Genes: (k141_114_75 and k141_114_76) or (k141_113_18 and k141_113_19 and k141_113_20) or (k141_113_20 and k141_114_75 and k141_114_76) or (k141_114_74 and k141_114_75 and k141_114_76)

9. Formate dehydrogenase (quinone-8) (periplasm), EC 1.2.2.1
   Formate [periplasm] + 2 H+ [cytosol] + Ubiquinone-8 [cytosol] -> CO2 [cytosol] + H+ [periplasm] + Ubiquinol-8 [cytosol]
   Genes: (k141_113_18 and k141_113_19 and k141_113_20) or (k141_114_74 and k141_114_75 and k141_114_76)

10. Glycerol-3-phosphate dehydrogenase (ubiquinone-8)
   Glycerol 3-phosphate + Ubiquinone-8 -> Dihydroxyacetone phosphate + Ubiquinol-8  (cytosol)
   Genes: k141_39_87 or (k141_93_32 and k141_93_33) or (k141_93_32 and k141_93_33 and k141_93_34)

11. Glucose dehydrogenase (ubiquinone-8 as acceptor) (periplasm)
   D-Glucose [periplasm] + H2O [periplasm] + Ubiquinone-8 [cytosol] -> D-Gluconate [periplasm] + H+ [periplasm] + Ubiquinol-8 [cytosol]
   Genes: k141_176_33 or k141_27_16

12. Hydrogenase (ubiquinone-8: 2 protons) (periplasm)
   Hydrogen [cytosol] + 2 H+ [cytosol] + Ubiquinone-8 [cytosol] -> 2 H+ [periplasm] + Ubiquinol-8 [cytosol]
   Genes: (k141_13_63 and k141_13_64) or (k141_48_67 and k141_48_70) or (k141_13_63 and k141_13_64 and k141_13_65) or (k141_48_67 and k141_48_68 and k141_48_69 and k141_48_70) or (k141_111_6 and k141_36_84 and k141_36_85 and k141_36_87 and k141_36_88 and k141_36_89) or (k141_36_84 and k141_36_85 and k141_36_86 and k141_36_87 and k141_36_88 and k141_36_89)

13. D-lactate dehydrogenase
   D-Lactate + Ubiquinone-8 -> Pyruvate + Ubiquinol-8  (cytosol)
   Genes: k141_93_140 or (k141_48_92 and k141_48_93 and k141_48_94)

14. Pyruvate oxidase
   H2O + Pyruvate + Ubiquinone-8 -> Acetate + CO2 + Ubiquinol-8  (cytosol)
   Genes: k141_57_34

15. L-Lactate dehydrogenase (ubiquinone), EC 1.1.2.3
   L-Lactate + Ubiquinone-8 -> Pyruvate + Ubiquinol-8  (cytosol)
   Genes: k141_168_12 or (k141_18_2 and k141_18_3 and k141_18_4)

16. NADH dehydrogenase (ubiquinone-8 & 3 protons) (periplasm), EC 1.6.5.3
   4 H+ [cytosol] + Nicotinamide adenine dinucleotide - reduced [cytosol] + Ubiquinone-8 [cytosol] -> 3 H+ [periplasm] + Nicotinamide adenine dinucleotide [cytosol] + Ubiquinol-8 [cytosol]
   Genes: (k141_44_10 and k141_44_11 and k141_44_12 and k141_44_14 and k141_44_15 and k141_44_16 and k141_44_17 and k141_44_18 and k141_44_7 and k141_44_8 and k141_44_9) or (k141_44_10 and k141_44_11 and k141_44_12 and k141_44_13 and k141_44_14 and k141_44_15 and k141_44_16 and k141_44_17 and k141_44_18 and k141_44_6 and k141_44_7 and k141_44_8 and k141_44_9)

17. NADH dehydrogenase (ubiquinone-8 )
   H+ + Nicotinamide adenine dinucleotide - reduced + Ubiquinone-8 -> Nicotinamide adenine dinucleotide + Ubiquinol-8  (cytosol)
   Genes: k141_12_130 or k141_168_118 or k141_27_90 or k141_44_6 or k141_50_69 or k141_57_63 or (k141_114_6 and k141_44_10 and k141_44_11 and k141_44_12 and k141_44_13 and k141_44_14 and k141_44_15 and k141_44_16 and k141_44_17 and k141_44_18 and k141_44_6 and k141_44_7 and k141_44_8 and k141_44_9) or (k141_12_130 and k141_44_10 and k141_44_11 and k141_44_12 and k141_44_13 and k141_44_14 and k141_44_15 and k141_44_16 and k141_44_17 and k141_44_18 and k141_44_6 and k141_44_7 and k141_44_8 and k141_44_9)

18. NADPH Quinone Reductase (Ubiquinone-8)
   H+ + Nicotinamide adenine dinucleotide phosphate - reduced + Ubiquinone-8 -> Nicotinamide adenine dinucleotide phosphate + Ubiquinol-8  (cytosol)
   Genes: k141_175_44 or k141_48_38 or k141_57_63

19. NAD transhydrogenase, EC 1.6.1.1, 1.6.1.2, 1.6.1.3
   Nicotinamide adenine dinucleotide + Nicotinamide adenine dinucleotide phosphate - reduced -> Nicotinamide adenine dinucleotide - reduced + Nicotinamide adenine dinucleotide phosphate  (cytosol)
   Genes: k141_114_6 or k141_79_59 or (k141_79_58 and k141_79_59)

20. Nitrate reductase (Ubiquinol-8)
   2 H+ [cytosol] + Nitrate [cytosol] + Ubiquinol-8 [cytosol] -> H2O [cytosol] + 2 H+ [extracellular space] + Nitrite [cytosol] + Ubiquinone-8 [cytosol]
   Genes: k141_12_35 or (k141_113_29 and k141_113_31 and k141_12_35)

21. Nitrite Reductase (NADH), EC 1.7.1.15, 1.7.1.4
   5 H+ + 3 Nicotinamide adenine dinucleotide - reduced + Nitrite -> 2 H2O + 3 Nicotinamide adenine dinucleotide + Ammonium  (cytosol)
   Genes: k141_39_28 or (k141_39_28 and k141_39_29)

22. Nitrate reductase (Ubiquinol-8) (periplasm)
   2 H+ [cytosol] + Nitrate [cytosol] + Ubiquinol-8 [cytosol] -> H2O [cytosol] + 2 H+ [periplasm] + Nitrite [cytosol] + Ubiquinone-8 [cytosol]
   Genes: (k141_113_29 and k141_113_30 and k141_113_31 and k141_12_35) or (k141_12_32 and k141_12_33 and k141_12_34 and k141_12_35)

23. Polyphosphate kinase
   ATP + Phosphate -> ADP + Diphosphate  (cytosol)
   Genes: k141_111_20

24. Polyphosphate kinase
   ATP + Diphosphate -> ADP + Inorganic triphosphate  (cytosol)
   Genes: k141_111_20

25. Quinol monooxygenase (Ubiquinol-8)
   2 O2 + Ubiquinol-8 -> 2 H+ + 2 Superoxide anion + Ubiquinone-8  (cytosol)
   Genes: k141_48_37

26. Succinate dehyrdogenase
   Flavin adenine dinucleotide reduced + Ubiquinone-8 -> Flavin adenine dinucleotide oxidized + Ubiquinol-8  (cytosol)
   Genes: k141_27_94 or (k141_85_19 and k141_85_20 and k141_85_21 and k141_85_22)

27. Succinate dehydrogenase (irreversible)
   Ubiquinone-8 + Succinate -> Fumarate + Ubiquinol-8  (cytosol)
   Genes: (k141_85_19 and k141_85_20) or (k141_85_19 and k141_85_20 and k141_85_22) or (k141_85_19 and k141_85_20 and k141_85_21 and k141_85_22)

28. Tetrathionate Dehydrogenase ubiquinone 8  periplasm
   Ubiquinol-8 [cytosol] + Tetrathionate [periplasm] -> 2 H+ [periplasm] + Ubiquinone-8 [cytosol] + 2 Thiosulfate [periplasm]
   Genes: k141_175_66

29. Thiosulfate Dehydrogenase menaquinone 8  periplasm
   2 H+ [periplasm] + Menaquinol 8 [cytosol] + Thiosulfate [periplasm] -> Hydrogen sulfide [periplasm] + 2 H+ [cytosol] + Menaquinone 8 [cytosol] + Sulfite [periplasm]
   Genes: k141_175_66 and k141_57_56

30. Formate Dehydrogenase (menaquinone-8) (periplasm)
   Formate [periplasm] + 2 H+ [cytosol] + Menaquinone 8 [cytosol] -> CO2 [periplasm] + H+ [periplasm] + Menaquinol 8 [cytosol]
   Genes: (k141_114_75 and k141_114_76) or (k141_113_18 and k141_113_19 and k141_113_20) or (k141_113_20 and k141_114_75 and k141_114_76) or (k141_114_74 and k141_114_75 and k141_114_76)

31. Cytochrome oxidase bd (menaquinol-8: 2 protons) (periplasm)
   2 H+ [cytosol] + Menaquinol 8 [cytosol] + 0.5 O2 [cytosol] -> H2O [cytosol] + 2 H+ [periplasm] + Menaquinone 8 [cytosol]
   Genes: (k141_13_69 and k141_13_70) or (k141_85_10 and k141_85_11) or (k141_57_48 and k141_57_49 and k141_85_10 and k141_85_11)

32. Formate Dehydrogenase (menaquinone-8) (periplasm), EC 1.2.2.1
   Formate [periplasm] + 2 H+ [cytosol] + Menaquinone 8 [cytosol] -> CO2 [cytosol] + H+ [periplasm] + Menaquinol 8 [cytosol]
   Genes: (k141_113_18 and k141_113_19 and k141_113_20) or (k141_114_74 and k141_114_75 and k141_114_76)

33. Dimethyl sulfoxide reductase (Menaquinol 8) (periplasm)
   Dimethyl sulfoxide [periplasm] + Menaquinol 8 [cytosol] -> Dimethyl sulfide [periplasm] + H2O [periplasm] + Menaquinone 8 [cytosol]
   Genes: k141_57_57 or k141_71_89 or (k141_57_56 and k141_57_57) or (k141_71_88 and k141_71_89) or (k141_57_56 and k141_57_57 and k141_57_58) or (k141_57_57 and k141_79_43 and k141_79_44 and k141_79_46)

34. Glycerol-3-phosphate dehydrogenase (menaquinone-8)
   Glycerol 3-phosphate + Menaquinone 8 -> Dihydroxyacetone phosphate + Menaquinol 8  (cytosol)
   Genes: k141_39_87 or (k141_93_32 and k141_93_33) or (k141_93_32 and k141_93_33 and k141_93_34)

35. Nitrate reductase (Menaquinol-8)
   2 H+ [cytosol] + Menaquinol 8 [cytosol] + Nitrate [cytosol] -> H2O [cytosol] + 2 H+ [extracellular space] + Menaquinone 8 [cytosol] + Nitrite [cytosol]
   Genes: k141_113_29 and k141_113_31 and k141_12_35

36. Hydrogenase (menaquinone8: 2 protons) (periplasm)
   Hydrogen [cytosol] + 2 H+ [cytosol] + Menaquinone 8 [cytosol] -> 2 H+ [periplasm] + Menaquinol 8 [cytosol]
   Genes: (k141_13_63 and k141_13_64) or (k141_48_67 and k141_48_70) or (k141_13_63 and k141_13_64 and k141_13_65) or (k141_48_67 and k141_48_68 and k141_48_69 and k141_48_70)

37. Nitrate reductase (Menaquinol-8) (periplasm)
   2 H+ [cytosol] + Menaquinol 8 [cytosol] + Nitrate [cytosol] -> H2O [cytosol] + 2 H+ [periplasm] + Menaquinone 8 [cytosol] + Nitrite [cytosol]
   Genes: (k141_12_34 and k141_12_35) or (k141_12_32 and k141_12_34 and k141_12_35) or (k141_113_29 and k141_113_30 and k141_113_31 and k141_12_35) or (k141_12_32 and k141_12_33 and k141_12_34 and k141_12_35)

38. L-Lactate dehydrogenase (menaquinone), EC 1.1.2.3
   L-Lactate + Menaquinone 8 -> Menaquinol 8 + Pyruvate  (cytosol)
   Genes: k141_168_12 or (k141_18_2 and k141_18_3 and k141_18_4)

39. Quinol monooxygenase (menaquinol 8)
   Menaquinol 8 + 2 O2 -> 2 H+ + Menaquinone 8 + 2 Superoxide anion  (cytosol)
   Genes: k141_48_37

40. NADH dehydrogenase (menaquinone-8 & 0 protons)
   H+ + Menaquinone 8 + Nicotinamide adenine dinucleotide - reduced -> Menaquinol 8 + Nicotinamide adenine dinucleotide  (cytosol)
   Genes: k141_12_130 or k141_168_118 or k141_27_90 or k141_50_69 or (k141_36_84 and k141_44_10 and k141_44_13 and k141_44_14 and k141_44_16 and k141_44_17 and k141_44_6 and k141_44_7 and k141_44_8 and k141_44_9) or (k141_114_6 and k141_44_10 and k141_44_11 and k141_44_12 and k141_44_13 and k141_44_14 and k141_44_15 and k141_44_16 and k141_44_17 and k141_44_18 and k141_44_6 and k141_44_7 and k141_44_8 and k141_44_9) or (k141_12_130 and k141_44_10 and k141_44_11 and k141_44_12 and k141_44_13 and k141_44_14 and k141_44_15 and k141_44_16 and k141_44_17 and k141_44_18 and k141_44_6 and k141_44_7 and k141_44_8 and k141_44_9)

41. Tetrathionate Dehydrogenase menaquinone 8  periplasm
   Menaquinol 8 [cytosol] + Tetrathionate [periplasm] -> 2 H+ [periplasm] + Menaquinone 8 [cytosol] + 2 Thiosulfate [periplasm]
   Genes: k141_175_66

42. NADH dehydrogenase (menaquinone-8 & 3 protons) (periplasm), EC 1.6.5.3
   4 H+ [cytosol] + Menaquinone 8 [cytosol] + Nicotinamide adenine dinucleotide - reduced [cytosol] -> 3 H+ [periplasm] + Menaquinol 8 [cytosol] + Nicotinamide adenine dinucleotide [cytosol]
   Genes: (k141_44_10 and k141_44_11 and k141_44_12 and k141_44_14 and k141_44_15 and k141_44_16 and k141_44_17 and k141_44_18 and k141_44_7 and k141_44_8 and k141_44_9) or (k141_44_10 and k141_44_11 and k141_44_12 and k141_44_13 and k141_44_14 and k141_44_15 and k141_44_16 and k141_44_17 and k141_44_18 and k141_44_6 and k141_44_7 and k141_44_8 and k141_44_9)

43. Trimethylamine N-oxide reductase (menaquinol 8) (periplasm)
   H+ [periplasm] + Menaquinol 8 [cytosol] + Trimethylamine N-oxide [periplasm] -> H2O [periplasm] + Menaquinone 8 [cytosol] + Trimethylamine [periplasm]
   Genes: k141_71_89 or (k141_50_61 and k141_50_62) or (k141_71_88 and k141_71_89)

44. NADPH Quinone Reductase (Menaquinone-8)
   H+ + Menaquinone 8 + Nicotinamide adenine dinucleotide phosphate - reduced -> Menaquinol 8 + Nicotinamide adenine dinucleotide phosphate  (cytosol)
   Genes: k141_48_38 or k141_50_69 or (k141_33_43 and k141_44_13)

45. Thiosulfate Dehydrogenase Demethylmenaquinol 8  periplasm
   2-Demethylmenaquinol 8 [cytosol] + 2 H+ [periplasm] + Thiosulfate [periplasm] -> 2-Demethylmenaquinone 8 [cytosol] + Hydrogen sulfide [periplasm] + 2 H+ [cytosol] + Sulfite [periplasm]
   Genes: k141_175_66 and k141_57_56

46. Glycerol-3-phosphate dehydrogenase (demethylmenaquinone-8), EC 1.1.99.5
   2-Demethylmenaquinone 8 + Glycerol 3-phosphate -> 2-Demethylmenaquinol 8 + Dihydroxyacetone phosphate  (cytosol)
   Genes: (k141_93_32 and k141_93_33) or (k141_93_32 and k141_93_33 and k141_93_34)

47. Dimethyl sulfoxide reductase (Demethylmenaquinol 8) (periplasm)
   2-Demethylmenaquinol 8 [cytosol] + Dimethyl sulfoxide [periplasm] -> 2-Demethylmenaquinone 8 [cytosol] + Dimethyl sulfide [periplasm] + H2O [periplasm]
   Genes: k141_57_57 or k141_71_89 or (k141_57_56 and k141_57_57) or (k141_71_88 and k141_71_89) or (k141_57_56 and k141_57_57 and k141_57_58)

48. Hydrogenase (Demethylmenaquinone-8: 2 protons) (periplasm), EC 1.18.99.1
   2-Demethylmenaquinone 8 [cytosol] + Hydrogen [cytosol] + 2 H+ [cytosol] -> 2-Demethylmenaquinol 8 [cytosol] + 2 H+ [periplasm]
   Genes: (k141_13_63 and k141_13_64) or (k141_48_67 and k141_48_70) or (k141_13_63 and k141_13_64 and k141_13_65) or (k141_48_67 and k141_48_68 and k141_48_69 and k141_48_70)

49. Tetrathionate Dehydrogenase Demethylmenaquinol 8 periplasm
   2-Demethylmenaquinol 8 [cytosol] + Tetrathionate [periplasm] -> 2-Demethylmenaquinone 8 [cytosol] + 2 H+ [periplasm] + 2 Thiosulfate [periplasm]
   Genes: k141_175_66

50. NADH dehydrogenase (demethylmenaquinone-8 & 3 protons) (periplasm), EC 1.6.5.3
   2-Demethylmenaquinone 8 [cytosol] + 4 H+ [cytosol] + Nicotinamide adenine dinucleotide - reduced [cytosol] -> 2-Demethylmenaquinol 8 [cytosol] + 3 H+ [periplasm] + Nicotinamide adenine dinucleotide [cytosol]
   Genes: (k141_44_10 and k141_44_11 and k141_44_12 and k141_44_14 and k141_44_15 and k141_44_16 and k141_44_17 and k141_44_18 and k141_44_7 and k141_44_8 and k141_44_9) or (k141_44_10 and k141_44_11 and k141_44_12 and k141_44_13 and k141_44_14 and k141_44_15 and k141_44_16 and k141_44_17 and k141_44_18 and k141_44_6 and k141_44_7 and k141_44_8 and k141_44_9)

51. Trimethylamine N-oxide reductase (demethylmenaquinol 8) (periplasm)
   2-Demethylmenaquinol 8 [cytosol] + H+ [periplasm] + Trimethylamine N-oxide [periplasm] -> 2-Demethylmenaquinone 8 [cytosol] + H2O [periplasm] + Trimethylamine [periplasm]
   Genes: k141_71_89 or (k141_50_61 and k141_50_62) or (k141_71_88 and k141_71_89)

52. NADH dehydrogenase (demethylmenaquinone-8 & 0 protons)
   2-Demethylmenaquinone 8 + H+ + Nicotinamide adenine dinucleotide - reduced -> 2-Demethylmenaquinol 8 + Nicotinamide adenine dinucleotide  (cytosol)
   Genes: k141_12_130 or k141_168_118 or k141_27_90 or k141_50_69 or (k141_36_84 and k141_44_10 and k141_44_13 and k141_44_14 and k141_44_16 and k141_44_17 and k141_44_6 and k141_44_7 and k141_44_8 and k141_44_9) or (k141_114_6 and k141_44_10 and k141_44_11 and k141_44_12 and k141_44_13 and k141_44_14 and k141_44_15 and k141_44_16 and k141_44_17 and k141_44_18 and k141_44_6 and k141_44_7 and k141_44_8 and k141_44_9) or (k141_12_130 and k141_44_10 and k141_44_11 and k141_44_12 and k141_44_13 and k141_44_14 and k141_44_15 and k141_44_16 and k141_44_17 and k141_44_18 and k141_44_6 and k141_44_7 and k141_44_8 and k141_44_9)

53. NADPH Quinone Reductase (2-Demethylmenaquinone-8)
   2-Demethylmenaquinone 8 + H+ + Nicotinamide adenine dinucleotide phosphate - reduced -> 2-Demethylmenaquinol 8 + Nicotinamide adenine dinucleotide phosphate  (cytosol)
   Genes: k141_48_38

54. Thiosulfate Dehydrogenase ubiquinone 8  periplasm
   2 H+ [periplasm] + Ubiquinol-8 [cytosol] + Thiosulfate [periplasm] -> Hydrogen sulfide [periplasm] + 2 H+ [cytosol] + Ubiquinone-8 [cytosol] + Sulfite [periplasm]
   Genes: k141_175_66 and k141_57_56

55. NAD(P) transhydrogenase, EC 1.6.1.1
   2 H+ [extracellular space] + Nicotinamide adenine dinucleotide - reduced [cytosol] + Nicotinamide adenine dinucleotide phosphate [cytosol] -> 2 H+ [cytosol] + Nicotinamide adenine dinucleotide [cytosol] + Nicotinamide adenine dinucleotide phosphate - reduced [cytosol]
   Genes: k141_114_6

56. NAD(P) transhydrogenase (periplasm), EC 1.6.1.1
   2 H+ [periplasm] + Nicotinamide adenine dinucleotide - reduced [cytosol] + Nicotinamide adenine dinucleotide phosphate [cytosol] -> 2 H+ [cytosol] + Nicotinamide adenine dinucleotide [cytosol] + Nicotinamide adenine dinucleotide phosphate - reduced [cytosol]
   Genes: k141_114_6 or (k141_79_58 and k141_79_59)

57. Thioredoxin reductase (NADPH), EC 1.6.4.5, 1.8.1.9
   H+ + Nicotinamide adenine dinucleotide phosphate - reduced + Oxidized thioredoxin -> Nicotinamide adenine dinucleotide phosphate + Reduced thioredoxin  (cytosol)
   Genes: k141_111_104 or k141_144_17 or k141_177_26 or k141_38_118 or k141_57_50 or k141_66_19 or (k141_111_104 and k141_57_50) or (k141_144_17 and k141_57_50) or (k141_144_17 and k141_66_19)

58. Trithionate Reductase
   Ubiquinol-8 [cytosol] + Trithionate [extracellular space] -> 4 H+ [cytosol] + Ubiquinone-8 [cytosol] + Sulfite [extracellular space] + Thiosulfate [extracellular space]
   Genes: k141_175_66

59. Crotonobetainyl-CoA: carnitine CoA transferase, EC 2.8.3.21
   L-Carnitine + Crotonobetainyl-CoA <-> L-Carnitinyl-CoA + Crotonobetaine  (cytosol)
   Genes: k141_27_98

60. Carnityl-CoA dehydratse, EC 4.2.1.149
   L-Carnitinyl-CoA <-> Crotonobetainyl-CoA + H2O  (cytosol)
   Genes: k141_27_100